One subsystem of P3_C1 (Mvgnu/glyclact), a genome-scale metabolic model of an organism or community that the file does not name: 15 reactions.
The model file names no subsystems; reactions are grouped by the subsystem or pathway that their identifiers have in BiGG, VMH, KEGG or MetaCyc, so a group may be only a fragment of its pathway.

reaction | equation | compartment | EC | gene rule | PMID
1,4-alpha-D-glucan transport via diffusion (extracellular to periplasm) irreversible | 1,4-alpha-D-glucan [extracellular space] → 1,4-alpha-D-glucan [periplasm] | several | 2.4.1.161 | - | -
2 5 diketo D gluconate transport via diffusion  extracellular to periplasm | 2,5-diketo-D-gluconate [extracellular space] ⇌ 2,5-diketo-D-gluconate [periplasm] | several | - | - | -
Ketogluconate transport via diffusion  extracellular to periplasm | 2-Dehydro-D-gluconate [extracellular space] ⇌ 2-Dehydro-D-gluconate [periplasm] | several | - | - | -
Ai2 transport, outer membrane | (2R,4S)-2-methyl-2,3,3,4-tetrahydroxytetrahydrofuran [extracellular space] ⇌ (2R,4S)-2-methyl-2,3,3,4-tetrahydroxytetrahydrofuran [periplasm] | several | - | - | -
Arsenate transporter (extracellular to periplasm) | Arsenate [extracellular space] ⇌ Arsenate [periplasm] | several | - | - | -
Cellulose export system | Cellulose (n=4 repeating units) [periplasm] → Cellulose (n=4 repeating units) [extracellular space] | several | - | - | -
CHOLS LPAREN ex RPAREN | Choline sulfate [extracellular space] ⇌ Choline sulfate [periplasm] | several | - | - | -
FAD transport, outer membrane | FAD [periplasm] ⇌ FAD [extracellular space] | several | - | - | -
Fe-enterobactin transport via ton system (extracellular) | Fe-enterobactin [extracellular space] + H+ [periplasm] → Fe-enterobactin [periplasm] + H+ [cytosol] | several | - | - | -
FMN transport, outer membrane | FMN C17H19N4O9P [periplasm] ⇌ FMN C17H19N4O9P [extracellular space] | several | - | - | -
Bicarbonate transport via diffusion (extracellular to periplasm) | Bicarbonate [extracellular space] ⇌ Bicarbonate [periplasm] | several | - | - | -
L-cysteate transport via ABC system  (extracellular to periplasm) | L-Cysteate [extracellular space] ⇌ L-Cysteate [periplasm] | several | - | - | -
P xylene  outer membrane porin transport | P-methyltoluene [extracellular space] ⇌ P-methyltoluene [periplasm] | several | - | - | -
Salmochelin S4 Fe III transport via ton system extracellular | H+ [periplasm] + Salmochelin-S4-Fe-III [extracellular space] → H+ [cytosol] + Salmochelin-S4-Fe-III [periplasm] | several | - | - | -
Trinitrotoluene transport via diffusion  extracellular to periplasm  irreversible | 2 4 6 Trinitrotoluene [extracellular space] → 2 4 6 Trinitrotoluene [periplasm] | several | - | - | -

Subsystem: Transport, Outer Membrane